A KEGG organism pathway
Organism: Sulfuriferula nivalis (Prokaryotes > Bacteria > Betaproteobacteria > Sulfuriferula)
The steps and any description are KEGG's general ones. This genome's genes are matched to them by orthology.
Only part of this genome's gene assignments is listed here.

## Reaction sequence 1
1) Acetyl-[acyl-carrier protein] + Malonyl-[acyl-carrier protein] => Acetoacetyl-[acp]. Acetyl-[acyl-carrier protein] + Malonyl-[acyl-carrier protein] <=> Acetoacetyl-[acp] + CO2 + Acyl-carrier protein (R04355, EC 2.3.1.179, 2.3.1.41). Catalysed by 3-oxoacyl-[acyl-carrier-protein] synthase I: fabF_2 (SFSGTM_31080); 3-oxoacyl-[acyl-carrier-protein] synthase II: fabF_1 (SFSGTM_18260).
2) Acetoacetyl-[acp] => (3R)-3-Hydroxybutanoyl-[acyl-carrier protein]. (3R)-3-Hydroxybutanoyl-[acyl-carrier protein] + NADP+ <=> Acetoacetyl-[acp] + NADPH + H+ (R04533, EC 1.1.1.100). Catalysed by 3-oxoacyl-[acyl-carrier protein] reductase: fabG_1 (SFSGTM_12480), SFSGTM_14060, fabG_2 (SFSGTM_18280), fabG_3 (SFSGTM_31050).
3) (3R)-3-Hydroxybutanoyl-[acyl-carrier protein] => But-2-enoyl-[acyl-carrier protein]. (3R)-3-Hydroxybutanoyl-[acyl-carrier protein] <=> But-2-enoyl-[acyl-carrier protein] + H2O (R04428, EC 4.2.1.59). Catalysed by 3-hydroxyacyl-[acyl-carrier-protein] dehydratase: fabZ (SFSGTM_20570), SFSGTM_31200.
4) But-2-enoyl-[acyl-carrier protein] => Butyryl-[acp]. Butyryl-[acp] + NAD+ <=> But-2-enoyl-[acyl-carrier protein] + NADH + H+ (R04429, EC 1.3.1.9). Catalysed by enoyl-[acyl-carrier protein] reductase I: SFSGTM_17470. Alternatively: Butyryl-[acp] + NADP+ <=> But-2-enoyl-[acyl-carrier protein] + NADPH + H+ (R04430, EC 1.3.1.10). Catalysed by enoyl-[acyl-carrier protein] reductase I: SFSGTM_17470.
5) Butyryl-[acp] + Malonyl-[acyl-carrier protein] => 3-Oxohexanoyl-[acp]. Butyryl-[acp] + Malonyl-[acyl-carrier protein] <=> 3-Oxohexanoyl-[acp] + CO2 + Acyl-carrier protein (R04952, EC 2.3.1.179, 2.3.1.41). Catalysed by 3-oxoacyl-[acyl-carrier-protein] synthase I: fabF_2; 3-oxoacyl-[acyl-carrier-protein] synthase II: fabF_1.
6) 3-Oxohexanoyl-[acp] => (3R)-3-Hydroxyhexanoyl-[acyl-carrier protein]. (3R)-3-Hydroxyhexanoyl-[acyl-carrier protein] + NADP+ <=> 3-Oxohexanoyl-[acp] + NADPH + H+ (R04953, EC 1.1.1.100). Catalysed by 3-oxoacyl-[acyl-carrier protein] reductase: fabG_1, SFSGTM_14060, fabG_2, fabG_3.
7) (3R)-3-Hydroxyhexanoyl-[acyl-carrier protein] => trans-Hex-2-enoyl-[acp]. (3R)-3-Hydroxyhexanoyl-[acyl-carrier protein] <=> trans-Hex-2-enoyl-[acp] + H2O (R04954, EC 4.2.1.59). Catalysed by 3-hydroxyacyl-[acyl-carrier-protein] dehydratase: fabZ, SFSGTM_31200.
8) trans-Hex-2-enoyl-[acp] => Hexanoyl-[acp]. Hexanoyl-[acp] + NAD+ <=> trans-Hex-2-enoyl-[acp] + NADH + H+ (R04955, EC 1.3.1.9). Catalysed by enoyl-[acyl-carrier protein] reductase I: SFSGTM_17470. Alternatively: Hexanoyl-[acp] + NADP+ <=> trans-Hex-2-enoyl-[acp] + NADPH + H+ (R04956, EC 1.3.1.10). Catalysed by enoyl-[acyl-carrier protein] reductase I: SFSGTM_17470.
9) Hexanoyl-[acp] + Malonyl-[acyl-carrier protein] => 3-Oxooctanoyl-[acp]. Hexanoyl-[acp] + Malonyl-[acyl-carrier protein] <=> 3-Oxooctanoyl-[acp] + CO2 + Acyl-carrier protein (R04957, EC 2.3.1.179, 2.3.1.41). Catalysed by 3-oxoacyl-[acyl-carrier-protein] synthase I: fabF_2; 3-oxoacyl-[acyl-carrier-protein] synthase II: fabF_1.
10) 3-Oxooctanoyl-[acp] => (3R)-3-Hydroxyoctanoyl-[acyl-carrier protein]. (3R)-3-Hydroxyoctanoyl-[acyl-carrier protein] + NADP+ <=> 3-Oxooctanoyl-[acp] + NADPH + H+ (R04536, EC 1.1.1.100). Catalysed by 3-oxoacyl-[acyl-carrier protein] reductase: fabG_1, SFSGTM_14060, fabG_2, fabG_3.
11) (3R)-3-Hydroxyoctanoyl-[acyl-carrier protein] => trans-Oct-2-enoyl-[acp]. (3R)-3-Hydroxyoctanoyl-[acyl-carrier protein] <=> trans-Oct-2-enoyl-[acp] + H2O (R04537, EC 4.2.1.59). Catalysed by 3-hydroxyacyl-[acyl-carrier-protein] dehydratase: fabZ, SFSGTM_31200.
12) trans-Oct-2-enoyl-[acp] => Octanoyl-[acp]. Octanoyl-[acp] + NAD+ <=> trans-Oct-2-enoyl-[acp] + NADH + H+ (R04958, EC 1.3.1.9). Catalysed by enoyl-[acyl-carrier protein] reductase I: SFSGTM_17470. Alternatively: Octanoyl-[acp] + NADP+ <=> trans-Oct-2-enoyl-[acp] + NADPH + H+ (R04959, EC 1.3.1.10). Catalysed by enoyl-[acyl-carrier protein] reductase I: SFSGTM_17470.
13) Octanoyl-[acp] + Malonyl-[acyl-carrier protein] => 3-Oxodecanoyl-[acp]. Octanoyl-[acp] + Malonyl-[acyl-carrier protein] <=> 3-Oxodecanoyl-[acp] + CO2 + Acyl-carrier protein (R04960, EC 2.3.1.179, 2.3.1.41). Catalysed by 3-oxoacyl-[acyl-carrier-protein] synthase I: fabF_2; 3-oxoacyl-[acyl-carrier-protein] synthase II: fabF_1.
14) 3-Oxodecanoyl-[acp] => (3R)-3-Hydroxydecanoyl-[acyl-carrier protein]. (3R)-3-Hydroxydecanoyl-[acyl-carrier protein] + NADP+ <=> 3-Oxodecanoyl-[acp] + NADPH (R04534, EC 1.1.1.100). Catalysed by 3-oxoacyl-[acyl-carrier protein] reductase: fabG_1, SFSGTM_14060, fabG_2, fabG_3.
15) (3R)-3-Hydroxydecanoyl-[acyl-carrier protein] => trans-Dec-2-enoyl-[acp]. (3R)-3-Hydroxydecanoyl-[acyl-carrier protein] <=> trans-Dec-2-enoyl-[acp] + H2O (R04535, EC 4.2.1.59). Catalysed by 3-hydroxyacyl-[acyl-carrier-protein] dehydratase: fabZ, SFSGTM_31200.
16) trans-Dec-2-enoyl-[acp] => Decanoyl-[acp]. Decanoyl-[acp] + NAD+ <=> trans-Dec-2-enoyl-[acp] + NADH + H+ (R04961, EC 1.3.1.9). Catalysed by enoyl-[acyl-carrier protein] reductase I: SFSGTM_17470. Alternatively: Decanoyl-[acp] + NADP+ <=> trans-Dec-2-enoyl-[acp] + NADPH + H+ (R04962, EC 1.3.1.10). Catalysed by enoyl-[acyl-carrier protein] reductase I: SFSGTM_17470.
17) Decanoyl-[acp] + Malonyl-[acyl-carrier protein] => 3-Oxododecanoyl-[acp]. Decanoyl-[acp] + Malonyl-[acyl-carrier protein] <=> 3-Oxododecanoyl-[acp] + CO2 + Acyl-carrier protein (R04963, EC 2.3.1.179, 2.3.1.41). Catalysed by 3-oxoacyl-[acyl-carrier-protein] synthase I: fabF_2; 3-oxoacyl-[acyl-carrier-protein] synthase II: fabF_1.
18) 3-Oxododecanoyl-[acp] => (3R)-3-Hydroxydodecanoyl-[acyl-carrier protein]. (3R)-3-Hydroxydodecanoyl-[acyl-carrier protein] + NADP+ <=> 3-Oxododecanoyl-[acp] + NADPH + H+ (R04964, EC 1.1.1.100). Catalysed by 3-oxoacyl-[acyl-carrier protein] reductase: fabG_1, SFSGTM_14060, fabG_2, fabG_3.
19) (3R)-3-Hydroxydodecanoyl-[acyl-carrier protein] => trans-Dodec-2-enoyl-[acp]. (3R)-3-Hydroxydodecanoyl-[acyl-carrier protein] <=> trans-Dodec-2-enoyl-[acp] + H2O (R04965, EC 4.2.1.59). Catalysed by 3-hydroxyacyl-[acyl-carrier-protein] dehydratase: fabZ, SFSGTM_31200.
20) trans-Dodec-2-enoyl-[acp] => Dodecanoyl-[acyl-carrier protein]. Dodecanoyl-[acyl-carrier protein] + NAD+ <=> trans-Dodec-2-enoyl-[acp] + NADH + H+ (R04724, EC 1.3.1.9). Catalysed by enoyl-[acyl-carrier protein] reductase I: SFSGTM_17470. Alternatively: Dodecanoyl-[acyl-carrier protein] + NADP+ <=> trans-Dodec-2-enoyl-[acp] + NADPH + H+ (R04725, EC 1.3.1.10). Catalysed by enoyl-[acyl-carrier protein] reductase I: SFSGTM_17470.
21) Dodecanoyl-[acyl-carrier protein] + Malonyl-[acyl-carrier protein] => 3-Oxotetradecanoyl-[acp]. Dodecanoyl-[acyl-carrier protein] + Malonyl-[acyl-carrier protein] <=> 3-Oxotetradecanoyl-[acp] + CO2 + Acyl-carrier protein (R04726, EC 2.3.1.179, 2.3.1.41). Catalysed by 3-oxoacyl-[acyl-carrier-protein] synthase I: fabF_2; 3-oxoacyl-[acyl-carrier-protein] synthase II: fabF_1.
22) 3-Oxotetradecanoyl-[acp] => (3R)-3-Hydroxytetradecanoyl-[acyl-carrier protein]. (3R)-3-Hydroxytetradecanoyl-[acyl-carrier protein] + NADP+ <=> 3-Oxotetradecanoyl-[acp] + NADPH + H+ (R04566, EC 1.1.1.100). Catalysed by 3-oxoacyl-[acyl-carrier protein] reductase: fabG_1, SFSGTM_14060, fabG_2, fabG_3.
23) (3R)-3-Hydroxytetradecanoyl-[acyl-carrier protein] => trans-Tetradec-2-enoyl-[acp]. (3R)-3-Hydroxytetradecanoyl-[acyl-carrier protein] <=> trans-Tetradec-2-enoyl-[acp] + H2O (R04568, EC 4.2.1.59). Catalysed by 3-hydroxyacyl-[acyl-carrier-protein] dehydratase: fabZ, SFSGTM_31200.
24) trans-Tetradec-2-enoyl-[acp] => Tetradecanoyl-[acp]. Tetradecanoyl-[acp] + NAD+ <=> trans-Tetradec-2-enoyl-[acp] + NADH + H+ (R04966, EC 1.3.1.9). Catalysed by enoyl-[acyl-carrier protein] reductase I: SFSGTM_17470. Alternatively: Tetradecanoyl-[acp] + NADP+ <=> trans-Tetradec-2-enoyl-[acp] + NADPH + H+ (R04967, EC 1.3.1.10). Catalysed by enoyl-[acyl-carrier protein] reductase I: SFSGTM_17470.
25) Tetradecanoyl-[acp] + Malonyl-[acyl-carrier protein] => 3-Oxohexadecanoyl-[acp]. Tetradecanoyl-[acp] + Malonyl-[acyl-carrier protein] <=> 3-Oxohexadecanoyl-[acp] + CO2 + Acyl-carrier protein (R04968, EC 2.3.1.179, 2.3.1.41). Catalysed by 3-oxoacyl-[acyl-carrier-protein] synthase I: fabF_2; 3-oxoacyl-[acyl-carrier-protein] synthase II: fabF_1.
26) 3-Oxohexadecanoyl-[acp] => (3R)-3-Hydroxypalmitoyl-[acyl-carrier protein]. (3R)-3-Hydroxypalmitoyl-[acyl-carrier protein] + NADP+ <=> 3-Oxohexadecanoyl-[acp] + NADPH + H+ (R04543, EC 1.1.1.100). Catalysed by 3-oxoacyl-[acyl-carrier protein] reductase: fabG_1, SFSGTM_14060, fabG_2, fabG_3.
27) (3R)-3-Hydroxypalmitoyl-[acyl-carrier protein] => trans-Hexadec-2-enoyl-[acp]. (3R)-3-Hydroxypalmitoyl-[acyl-carrier protein] <=> trans-Hexadec-2-enoyl-[acp] + H2O (R04544, EC 4.2.1.59). Catalysed by 3-hydroxyacyl-[acyl-carrier-protein] dehydratase: fabZ, SFSGTM_31200.
28) trans-Hexadec-2-enoyl-[acp] => Hexadecanoyl-[acp]. Hexadecanoyl-[acp] + NAD+ <=> trans-Hexadec-2-enoyl-[acp] + NADH + H+ (R04969, EC 1.3.1.9). Catalysed by enoyl-[acyl-carrier protein] reductase I: SFSGTM_17470. Alternatively: Hexadecanoyl-[acp] + NADP+ <=> trans-Hexadec-2-enoyl-[acp] + NADPH + H+ (R04970, EC 1.3.1.10). Catalysed by enoyl-[acyl-carrier protein] reductase I: SFSGTM_17470.

## Reaction sequence 2 (genes listed for only part of it)
1) Acetyl-CoA => Malonyl-CoA. ATP + Acetyl-CoA + HCO3- <=> ADP + Orthophosphate + Malonyl-CoA (R00742, EC 6.4.1.2). Catalysed by acetyl-CoA carboxylase, biotin carboxylase subunit: accC (SFSGTM_31880); acetyl-CoA carboxylase carboxyl transferase subunit alpha: accA (SFSGTM_01530); acetyl-CoA carboxylase carboxyl transferase subunit beta: accD (SFSGTM_24960); acetyl-CoA carboxylase biotin carboxyl carrier protein: fabE (SFSGTM_31870).
2) Malonyl-CoA => Malonyl-[acyl-carrier protein]. Malonyl-CoA + Acyl-carrier protein <=> CoA + Malonyl-[acyl-carrier protein] (R01626, EC 2.3.1.39). Catalysed by [acyl-carrier-protein] S-malonyltransferase: fabD (SFSGTM_18290).
3) From the substrate of step 1: Acetyl-CoA => Acetyl-[acyl-carrier protein]. Reaction R01624.
4) Acetyl-[acyl-carrier protein] + Malonyl-[acyl-carrier protein] => Acetoacetyl-[acp]. Reaction R04355 (fabF_2, fabF_1), as in step 1 of reaction sequence 1.
Alternative to steps 3-4: Acetyl-CoA + Malonyl-[acyl-carrier protein] => Acetoacetyl-[acp]. Acetyl-CoA + Malonyl-[acyl-carrier protein] <=> Acetoacetyl-[acp] + CoA + CO2 (R10707, EC 2.3.1.180). Catalysed by 3-oxoacyl-[acyl-carrier-protein] synthase III: fabH (SFSGTM_18300).

## Further reactions
Hexadecanoic acid => Palmitoyl-CoA. ATP + Hexadecanoic acid + CoA <=> AMP + Palmitoyl-CoA + Diphosphate (R01280, EC 6.2.1.3). Catalysed by long-chain-fatty-acid---CoA ligase: SFSGTM_11340.
Hexadecanoyl-[acp] => 3-Oxostearoyl-[acp]. Hexadecanoyl-[acp] + Malonyl-[acyl-carrier protein] <=> 3-Oxostearoyl-[acp] + Acyl-carrier protein + CO2 (R07762, EC 2.3.1.179, 2.3.1.41). Catalysed by 3-oxoacyl-[acyl-carrier-protein] synthase I: fabF_2; 3-oxoacyl-[acyl-carrier-protein] synthase II: fabF_1.
3-Oxostearoyl-[acp] => (3R)-3-Hydroxyoctadecanoyl-[acyl-carrier protein]. 3-Oxostearoyl-[acp] + NADPH + H+ <=> (3R)-3-Hydroxyoctadecanoyl-[acyl-carrier protein] + NADP+ (R07763, EC 1.1.1.100). Catalysed by 3-oxoacyl-[acyl-carrier protein] reductase: fabG_1, SFSGTM_14060, fabG_2, fabG_3.
(3R)-3-Hydroxyoctadecanoyl-[acyl-carrier protein] => (2E)-Octadecenoyl-[acp]. (3R)-3-Hydroxyoctadecanoyl-[acyl-carrier protein] <=> (2E)-Octadecenoyl-[acp] + H2O (R07764, EC 2.3.1.-, 4.2.1.-). Catalysed by 3-hydroxyacyl-[acyl-carrier-protein] dehydratase: fabZ, SFSGTM_31200.
(2E)-Octadecenoyl-[acp] => Octadecanoyl-[acyl-carrier protein]. (2E)-Octadecenoyl-[acp] + NADH + H+ <=> Octadecanoyl-[acyl-carrier protein] + NAD+ (R07765, EC 1.3.1.9). Catalysed by enoyl-[acyl-carrier protein] reductase I: SFSGTM_17470.

Name of this pathway: Fatty acid metabolism - Sulfuriferula nivalis
KEGG pathway sniv01212
Class: Pathway map

## Modules complete in this genome
beta-Oxidation, acyl-CoA synthesis (M00086)
Fatty acid biosynthesis, initiation (M00082)
Fatty acid biosynthesis, elongation (M00083)

## Related pathways
Citrate cycle (TCA cycle)
